One subsystem of Genome-scale model of Yarrowia lipolytica W29 (Wheeldon-Lab/iyali26_gem), a genome-scale metabolic model of Yarrowia lipolytica: 49 reactions and 5 genes.

1. octadecanoate (n-C18:0) transport
   stearate [cytoplasm] <=> stearate [peroxisome]

2. 4-hydroxy-2-oxoglutarate transport
   4-hydroxy-2-oxoglutarate [cytoplasm] <=> 4-hydroxy-2-oxoglutarate [peroxisome]

3. acetylcarnitine transport
   O-acetylcarnitine [peroxisome] => O-acetylcarnitine [cytoplasm]

4. AKG transporter, peroxisome
   2-oxoglutarate [cytoplasm] <=> 2-oxoglutarate [peroxisome]

5. aspartate-glutamate transporter
   L-aspartate [cytoplasm] + L-glutamate [peroxisome] <=> L-glutamate [cytoplasm] + L-aspartate [peroxisome]

6. carnitine transport
   (R)-carnitine [cytoplasm] => (R)-carnitine [peroxisome]

7. carnitine-acetylcarnitine carrier
   (R)-carnitine [cytoplasm] + O-acetylcarnitine [peroxisome] => O-acetylcarnitine [cytoplasm] + (R)-carnitine [peroxisome]

8. CO2 transport
   CO2 [cytoplasm] <=> CO2 [peroxisome]

9. coenzyme A transport
   CoA [peroxisome] <=> CoA [cytoplasm]

10. diphosphate transport
   diphosphate [cytoplasm] <=> diphosphate [peroxisome]

11. decanoate (n-C10:0) transport, cytoplasm-peroxisome
   decanoate [cytoplasm] <=> decanoate [peroxisome]
   Genes: YALI1_C05386g

12. laurate (n-C12:0) transport, cytoplasm-peroxisome
   laurate [cytoplasm] <=> laurate [peroxisome]
   Genes: YALI1_C05386g

13. myristate (n-C14:0) transport, cytoplasm-peroxisome
   myristate [cytoplasm] <=> myristate [peroxisome]
   Genes: YALI1_C05386g

14. palmitate (n-C16:0) transport, cytoplasm-peroxisome
   palmitate [cytoplasm] <=> palmitate [peroxisome]
   Genes: YALI1_C05386g

15. palmitoleate (n-C16:1) transport, cytoplasm-peroxisome
   palmitoleate [cytoplasm] <=> palmitoleate [peroxisome]
   Genes: YALI1_C05386g

16. octanoate (n-C8:0) transport, cytoplasm-peroxisome
   octanoate [cytoplasm] <=> octanoate [peroxisome]
   Genes: YALI1_C05386g

17. glyoxylate transport
   glyoxylate [cytoplasm] <=> glyoxylate [peroxisome]

18. L-erythro-4-hydroxyglutamate transport
   erythro-4-hydroxy-L-glutamic acid [cytoplasm] <=> erythro-4-hydroxy-L-glutamic acid [peroxisome]

19. NMN transport
   NMN [cytoplasm] <=> NMN [peroxisome]

20. O2 transport
   oxygen [cytoplasm] <=> oxygen [peroxisome]

21. oxidized thioredoxin transport
   TRX1-disulphide [cytoplasm] <=> TRX1-disulphide [peroxisome]

22. reduced thioredoxin transport
   TRX1 [cytoplasm] <=> TRX1 [peroxisome]

23. tyrosine transport
   L-tyrosine [cytoplasm] <=> L-tyrosine [peroxisome]

24. water diffusion
   H2O [cytoplasm] <=> H2O [peroxisome]

25. fatty acyl-CoA transport via ABC system (C12:0)
   H2O [cytoplasm] + ATP [cytoplasm] + lauroyl-CoA [cytoplasm] => H+_p+1 [cytoplasm] + phosphate [cytoplasm] + ADP [cytoplasm] + lauroyl-CoA [peroxisome]
   Genes: YALI1_D05320g and COBRAProtein888

26. H+ diffusion
   H+_p+1 [cytoplasm] <=> H+_p+1 [peroxisome]

27. ADP/ATP transporter
   H+_p+1 [peroxisome] + ATP [cytoplasm] + ADP [peroxisome] => H+_p+1 [cytoplasm] + ADP [cytoplasm] + ATP [peroxisome]
   Genes: YALI1_E03623g

28. AMP/ATP transporter
   H+_p+1 [peroxisome] + ATP [cytoplasm] + AMP [peroxisome] => H+_p+1 [cytoplasm] + AMP [cytoplasm] + ATP [peroxisome]
   Genes: YALI1_E03623g

29. Acetate transport
   Acetate [peroxisome] + H+_p+1 [peroxisome] <=> acetate [cytoplasm]

30. fatty acyl-CoA transport via ABC system (C14:0)
   H2O [cytoplasm] + ATP [cytoplasm] + myristoyl-CoA [cytoplasm] => H+_p+1 [cytoplasm] + phosphate [cytoplasm] + ADP [cytoplasm] + myristoyl-CoA [peroxisome]
   Genes: YALI1_D05320g and COBRAProtein888

31. fatty acyl-CoA transport via ABC system (C16:0)
   H2O [cytoplasm] + ATP [cytoplasm] + palmitoyl-CoA [cytoplasm] => H+_p+1 [cytoplasm] + phosphate [cytoplasm] + ADP [cytoplasm] + palmitoyl-CoA [peroxisome]
   Genes: YALI1_D05320g and COBRAProtein888

32. fatty acyl-CoA transport via ABC system (C16:1)
   H2O [cytoplasm] + ATP [cytoplasm] + palmitoleoyl-CoA [cytoplasm] => H+_p+1 [cytoplasm] + phosphate [cytoplasm] + ADP [cytoplasm] + palmitoleoyl-CoA [peroxisome]
   Genes: YALI1_D05320g and COBRAProtein888

33. Hexadecenoyl-CoA transport
   Hexadecenoyl-CoA [cytoplasm] <=> palmitoleoyl-CoA [peroxisome]

34. fatty acyl-CoA transport via ABC system (C18:0)
   H2O [cytoplasm] + ATP [cytoplasm] + stearoyl-CoA [cytoplasm] => H+_p+1 [cytoplasm] + phosphate [cytoplasm] + ADP [cytoplasm] + stearoyl-CoA [peroxisome]
   Genes: YALI1_D05320g and COBRAProtein888

35. fatty acyl-CoA transport via ABC system (C18:1)
   H2O [cytoplasm] + ATP [cytoplasm] + oleoyl-CoA [cytoplasm] => H+_p+1 [cytoplasm] + phosphate [cytoplasm] + ADP [cytoplasm] + oleoyl-CoA [peroxisome]
   Genes: YALI1_D05320g and COBRAProtein888

36. fatty acyl-CoA transport via ABC system (C20:0)
   H2O [cytoplasm] + ATP [cytoplasm] + icosanoyl-CoA [cytoplasm] => H+_p+1 [cytoplasm] + phosphate [cytoplasm] + ADP [cytoplasm] + icosanoyl-CoA [peroxisome]
   Genes: YALI1_D05320g and COBRAProtein888

37. fatty acyl-CoA transport via ABC system (C22:0)
   H2O [cytoplasm] + ATP [cytoplasm] + docosanoyl-CoA [cytoplasm] => H+_p+1 [cytoplasm] + phosphate [cytoplasm] + ADP [cytoplasm] + docosanoyl-CoA [peroxisome]
   Genes: YALI1_D05320g and COBRAProtein888

38. fatty acyl-CoA transport via ABC system (C24:0)
   H2O [cytoplasm] + ATP [cytoplasm] + tetracosanoyl-CoA [cytoplasm] => H+_p+1 [cytoplasm] + phosphate [cytoplasm] + ADP [cytoplasm] + tetracosanoyl-CoA [peroxisome]
   Genes: YALI1_D05320g and COBRAProtein888

39. fatty acyl-CoA transport via ABC system (C26:0)
   H2O [cytoplasm] + ATP [cytoplasm] + hexacosanoyl-CoA [cytoplasm] => H+_p+1 [cytoplasm] + phosphate [cytoplasm] + ADP [cytoplasm] + hexacosanoyl-CoA [peroxisome]
   Genes: YALI1_D05320g and COBRAProtein888

40. butyrate (n-C4:0) transport, cytoplasm-peroxisome
   butyrate [cytoplasm] <=> butyrate [peroxisome]
   Genes: YALI1_C05386g

41. hexanoate (n-C6:0) transport, cytoplasm-peroxisome
   hexanoate [cytoplasm] <=> hexanoate [peroxisome]
   Genes: YALI1_C05386g or YALI1_E20016g

42. octadecenoate (n-C18:1) transport, cytoplasm-peroxisome
   oleate [cytoplasm] <=> oleate [peroxisome]
   Genes: YALI1_C05386g

43. fatty acyl-CoA transport via ABC system (C18:2)
   H2O [cytoplasm] + ATP [cytoplasm] + linoleoyl-CoA [cytoplasm] => H+_p+1 [cytoplasm] + phosphate [cytoplasm] + ADP [cytoplasm] + linoleoyl-CoA [peroxisome]
   Genes: YALI1_D05320g and COBRAProtein888

44. octadecenoate (n-C18:1) transport, cytoplasm-peroxisome
   linoleate [cytoplasm] <=> linoleate [peroxisome]
   Genes: YALI1_C05386g

45. Glycolate transport
   Glycolate [cytoplasm] <=> Glycolate [peroxisome]

46. Glycolate transport
   hydrogen peroxide [cytoplasm] <=> Hydrogen peroxide [peroxisome]

47. citrate/isocitrate antiport
   citrate [cytoplasm] + isocitrate [peroxisome] <=> citrate [peroxisome] + isocitrate [cytoplasm]

48. citrate/malate antiport
   citrate [peroxisome] + (S)-malate [cytoplasm] <=> citrate [cytoplasm] + (S)-malate [peroxisome]

49. malate/oxaloacetate shuttle
   oxaloacetate [cytoplasm] + (S)-malate [peroxisome] <=> oxaloacetate [peroxisome] + (S)-malate [cytoplasm]

Genes: YALI1_E03623g, YALI1_C05386g, YALI1_D05320g, COBRAProtein888, YALI1_E20016g

Subsystem: Transport, peroxisome